Valine, leucine and isoleucine degradation in Lentilactobacillus parabuchneri
Subsystem of Lactobacillus parabuchneri strain IPLA 11122 (Tjmoutinho/Lactobacillus), a genome-scale metabolic model of Lentilactobacillus parabuchneri. It holds 5 reactions and 6 genes.
The model file names no subsystems; reactions are grouped by the subsystem or pathway that their identifiers have in BiGG, VMH, KEGG or MetaCyc, so a group may be only a fragment of its pathway.

1. (2S,3S)-3-hydroxy-2-methylbutanoyl-CoA:NAD+ oxidoreductase, EC 1.1.1.178, 1.1.1.35
   NAD + 2-methyl-3-hydroxy-butyryl-CoA <=> NADH + H+ + 2-Methylacetoacetyl-CoA  (cytosol)
   Genes: (152331_._14_._peg_._1629 or 152331_._14_._peg_._266 or 152331_._14_._peg_._574) or (152331_._14_._peg_._1629 or 152331_._14_._peg_._266 or 152331_._14_._peg_._574)

2. acetyl-CoA:propanoyl-CoA 2-C-acetyltransferase, EC 2.3.1.16, 2.3.1.9
   Acetyl-CoA + Propionyl-CoA <=> CoA + 2-Methylacetoacetyl-CoA  (cytosol)
   Genes: 152331_._14_._peg_._952

3. L-Isoleucine:2-oxoglutarate aminotransferase, EC 2.6.1.42
   2-Oxoglutarate + L-Isoleucine <=> L-Glutamate + 3MOP  (cytosol)
   Genes: 152331_._14_._peg_._2424 or 152331_._14_._peg_._2425

4. L-Valine:2-oxoglutarate aminotransferase, EC 2.6.1.42, 2.6.1.6
   2-Oxoglutarate + L-Valine <=> L-Glutamate + 3-Methyl-2-oxobutanoate  (cytosol)
   Genes: 152331_._14_._peg_._2424 or 152331_._14_._peg_._2425

5. L-Leucine:2-oxoglutarate aminotransferase, EC 2.6.1.42, 2.6.1.6, 2.6.1.67
   2-Oxoglutarate + L-Leucine <=> L-Glutamate + 4MOP  (cytosol)
   Genes: 152331_._14_._peg_._2424 or 152331_._14_._peg_._2425